# Cardiolipin Biosynthesis CL(16:0/i-18:0/18:2(9Z,11Z)/19:0) (SMP0208911)

Organism: Homo sapiens
Category: Metabolite Pathway / Metabolic

## Description
Cardiolipin (CL) is an important component of the inner mitochondrial membrane where it constitutes about 20% of the total lipid composition. It is essential for the optimal function of numerous enzymes that are involved in mitochondrial energy metabolism (Wikipedia). Cardiolipin biosynthesis occurs mainly in the mitochondria, but there also exists an alternative synthesis route for CDP-diacylglycerol that takes place in the endoplasmic reticulum. This second route may supplement this pathway. All membrane-localized enzymes are coloured dark green in the image. First, dihydroxyacetone phosphate (or glycerone phosphate) from glycolysis is used by the cytosolic enzyme glycerol-3-phosphate dehydrogenase [NAD(+)] to synthesize sn-glycerol 3-phosphate. Second, the mitochondrial outer membrane enzyme glycerol-3-phosphate acyltransferase esterifies an acyl-group to the sn-1 position of sn-glycerol 3-phosphate to form 1-acyl-sn-glycerol 3-phosphate (lysophosphatidic acid or LPA). Third, the enzyme 1-acyl-sn-glycerol-3-phosphate acyltransferase converts LPA into phosphatidic acid (PA or 1,2-diacyl-sn-glycerol 3-phosphate) by esterifying an acyl-group to the sn-2 position of the glycerol backbone. PA is then transferred to the inner mitochondrial membrane to continue cardiolipin synthesis. Fourth, magnesium-dependent phosphatidate cytidylyltransferase catalyzes the conversion of PA into CDP-diacylglycerol. Fifth, CDP-diacylglycerol--glycerol-3-phosphate 3-phosphatidyltransferase synthesizes phosphatidylglycerophosphate (PGP). Sixth, phosphatidylglycerophosphatase and protein-tyrosine phosphatase dephosphorylates PGP to form phosphatidylglycerol (PG). Last, cardiolipin synthase catalyzes the synthesis of cardiolipin by transferring a phosphatidyl group from a second CDP-diacylglycerol to PG. It requires a divalent metal cation cofactor.

## References
PMID 16678169, PMID 21173190, PMID 22409430, PMID 16460752, PMID 24549054, PMID 7772607, PMID 14702039, PMID 17974005